Reactions with no subsystem in Escherichia coli str. K-12 substr. MG1655 (part 1 of 30)
Subsystem of iML1515_TFA (SchubertP/DeleteriousGenes), a genome-scale metabolic model of Escherichia coli str. K-12 substr. MG1655. It holds 5510 reactions and 2 genes.

1. Deferrochelatase (DFCLT)
   2 H+ + Protoheme → Fe2+ + Protoporphyrin  (cytosol)
   Genes: yfeX [b2431] or efeB [b1019]

2. transformed Gibbs energy of reaction for PGLYCP (V_DRG_PGLYCP)
   ∆rG' for R_PGLYCP ⇌ ∆rG' forward coupling for R_PGLYCP  (cytosol)

3. RHS for TD C_GxC_ constraints (V_RHS_GC)
   999.99 ∆rG' forward coupling for R_CYTDK2 + 999.99 ∆rG' forward coupling for R_XPPT + 999.99 ∆rG' forward coupling for R_HXPRT + 999.99 ∆rG' forward coupling for R_NDPK5 + 999.99 ∆rG' reverse coupling for R_NDPK5 + 999.99 ∆rG' forward coupling for R_SHK3Dr + 999.99 ∆rG' reverse coupling for R_SHK3Dr + 999.99 ∆rG' forward coupling for R_NDPK6 + 999.99 ∆rG' reverse coupling for R_NDPK6 + 999.99 ∆rG' forward coupling for R_NDPK8 + 999.99 ∆rG' reverse coupling for R_NDPK8 + 999.99 ∆rG' forward coupling for R_DHORTS + 999.99 ∆rG' reverse coupling for R_DHORTS + 999.99 ∆rG' forward coupling for R_OMPDC + 999.99 ∆rG' forward coupling for R_PYNP2r + 999.99 ∆rG' reverse coupling for R_PYNP2r + 999.99 ∆rG' forward coupling for R_G5SD + 999.99 ∆rG' forward coupling for R_CS + 999.99 ∆rG' forward coupling for R_ICDHyr + 999.99 ∆rG' reverse coupling for R_ICDHyr + 999.99 ∆rG' forward coupling for R_ALATA_L2 + 999.99 ∆rG' forward coupling for R_DURIPP + 999.99 ∆rG' reverse coupling for R_DURIPP + 999.99 ∆rG' forward coupling for R_ACALD + 999.99 ∆rG' reverse coupling for R_ACALD + 999.99 ∆rG' forward coupling for R_PTRCTA + 999.99 ∆rG' forward coupling for R_ACS + 999.99 ∆rG' forward coupling for R_CYSDS + 999.99 ∆rG' forward coupling for R_MAN6PI + 999.99 ∆rG' reverse coupling for R_MAN6PI + 999.99 ∆rG' forward coupling for R_PPA + 999.99 ∆rG' forward coupling for R_APRAUR + 999.99 ∆rG' forward coupling for R_TRPAS2 + 999.99 ∆rG' reverse coupling for R_TRPAS2 + 999.99 ∆rG' forward coupling for R_PPCK + 999.99 ∆rG' forward coupling for R_ME1 + 999.99 ∆rG' forward coupling for R_DB4PS + 999.99 ∆rG' forward coupling for R_ALAR + 999.99 ∆rG' reverse coupling for R_ALAR + 999.99 ∆rG' forward coupling for R_RBFK + 999.99 ∆rG' forward coupling for R_ALATA_L + 999.99 ∆rG' reverse coupling for R_ALATA_L + 999.99 ∆rG' forward coupling for R_XYLK + 999.99 ∆rG' forward coupling for R_RBK + 999.99 ∆rG' forward coupling for R_GLYK + 999.99 ∆rG' forward coupling for R_PPM + 999.99 ∆rG' reverse coupling for R_PPM + 999.99 ∆rG' forward coupling for R_ASPTA + 999.99 ∆rG' reverse coupling for R_ASPTA + 999.99 ∆rG' forward coupling for R_ACP1_FMN + 999.99 ∆rG' forward coupling for R_RBFSb + 999.99 ∆rG' forward coupling for R_NDP3 + 999.99 ∆rG' forward coupling for R_CDPPH + 999.99 ∆rG' forward coupling for R_NDP7 + 999.99 ∆rG' forward coupling for R_FBP + 999.99 ∆rG' forward coupling for R_GLGC + 999.99 ∆rG' forward coupling for R_ALATA_D2 + 999.99 ∆rG' forward coupling for R_PYK + 999.99 ∆rG' forward coupling for R_A5PISO + 999.99 ∆rG' reverse coupling for R_A5PISO + 999.99 ∆rG' forward coupling for R_PMDPHT + 999.99 ∆rG' forward coupling for R_GTHOr + 999.99 ∆rG' reverse coupling for R_GTHOr + 999.99 ∆rG' forward coupling for R_ILETA + 999.99 ∆rG' reverse coupling for R_ILETA + 999.99 ∆rG' forward coupling for R_DHORD5 + 999.99 ∆rG' forward coupling for R_GLYCTO2 + 999.99 ∆rG' forward coupling for R_VALTA + 999.99 ∆rG' reverse coupling for R_VALTA + 999.99 ∆rG' forward coupling for R_GLYCTO3 + 999.99 ∆rG' forward coupling for R_IPPMIb + 999.99 ∆rG' reverse coupling for R_IPPMIb + 999.99 ∆rG' forward coupling for R_GLYCTO4 + 999.99 ∆rG' forward coupling for R_ORPT + 999.99 ∆rG' reverse coupling for R_ORPT + 999.99 ∆rG' forward coupling for R_RBFSa + 999.99 ∆rG' forward coupling for R_ACHBS + 999.99 ∆rG' forward coupling for R_PFK_3 + 999.99 ∆rG' forward coupling for R_DHAD2 + 999.99 ∆rG' forward coupling for R_ACLS + 999.99 ∆rG' forward coupling for R_TRPS2 + 999.99 ∆rG' forward coupling for R_PSCVT + 999.99 ∆rG' reverse coupling for R_PSCVT + 999.99 ∆rG' forward coupling for R_G3PD5 + 999.99 ∆rG' forward coupling for R_G1PP + 999.99 ∆rG' forward coupling for R_PFL + 999.99 ∆rG' forward coupling for R_ANS + 999.99 ∆rG' forward coupling for R_FRD2 + 999.99 ∆rG' forward coupling for R_FRD3 + 999.99 ∆rG' forward coupling for R_ANPRT + 999.99 ∆rG' forward coupling for R_POX + 999.99 ∆rG' forward coupling for R_CHORM + 999.99 ∆rG' forward coupling for R_PTAr + 999.99 ∆rG' reverse coupling for R_PTAr + 999.99 ∆rG' forward coupling for R_CHORS + 999.99 ∆rG' forward coupling for R_IGPS + 999.99 ∆rG' forward coupling for R_ACKr + 999.99 ∆rG' reverse coupling for R_ACKr + 999.99 ∆rG' forward coupling for R_LEUTAi + 999.99 ∆rG' forward coupling for R_DMATT + 999.99 ∆rG' forward coupling for R_GRTT + 999.99 ∆rG' forward coupling for R_TMDPP + 999.99 ∆rG' reverse coupling for R_TMDPP + 999.99 ∆rG' forward coupling for R_MOAT + 999.99 ∆rG' forward coupling for R_UDCPDPS + 999.99 ∆rG' forward coupling for R_ECOAH6 + 999.99 ∆rG' reverse coupling for R_ECOAH6 + 999.99 ∆rG' forward coupling for R_USHD + 999.99 ∆rG' forward coupling for R_ENO + 999.99 ∆rG' reverse coupling for R_ENO + 999.99 ∆rG' forward coupling for R_FBA + 999.99 ∆rG' reverse coupling for R_FBA + 999.99 ∆rG' forward coupling for R_HCO3E + 999.99 ∆rG' reverse coupling for R_HCO3E + 999.99 ∆rG' forward coupling for R_MGSA + 999.99 ∆rG' forward coupling for R_IMPC + 999.99 ∆rG' reverse coupling for R_IMPC + 999.99 ∆rG' forward coupling for R_IMPD + 999.99 ∆rG' forward coupling for R_PPS + 999.99 ∆rG' forward coupling for R_ECOAH4 + 999.99 ∆rG' reverse coupling for R_ECOAH4 + 999.99 ∆rG' forward coupling for R_LPADSS + 999.99 ∆rG' forward coupling for R_TDSK + 999.99 ∆rG' forward coupling for R_PGI + 999.99 ∆rG' reverse coupling for R_PGI + 999.99 ∆rG' forward coupling for R_TMPPP + 999.99 ∆rG' forward coupling for R_PGK + 999.99 ∆rG' reverse coupling for R_PGK + 999.99 ∆rG' forward coupling for R_EDA + 999.99 ∆rG' forward coupling for R_NTPP1 + 999.99 ∆rG' forward coupling for R_URIK1 + 999.99 ∆rG' forward coupling for R_URIK2 + 999.99 ∆rG' forward coupling for R_NTPP2 + 999.99 ∆rG' forward coupling for R_PGL + 999.99 ∆rG' forward coupling for R_CYTDK1 + 999.99 ∆rG' forward coupling for R_RPE + 999.99 ∆rG' reverse coupling for R_RPE + 999.99 ∆rG' forward coupling for R_DHQTi + 999.99 ∆rG' forward coupling for R_IPMD + 999.99 ∆rG' forward coupling for R_AIRC3 + 999.99 ∆rG' reverse coupling for R_AIRC3 + 999.99 ∆rG' forward coupling for R_TALA + 999.99 ∆rG' reverse coupling for R_TALA + 999.99 ∆rG' forward coupling for R_PUNP1 + 999.99 ∆rG' reverse coupling for R_PUNP1 + 999.99 ∆rG' forward coupling for R_PUNP2 + 999.99 ∆rG' reverse coupling for R_PUNP2 + 999.99 ∆rG' forward coupling for R_PUNP3 + 999.99 ∆rG' reverse coupling for R_PUNP3 + 999.99 ∆rG' forward coupling for R_ADSL2r + 999.99 ∆rG' reverse coupling for R_ADSL2r + 999.99 ∆rG' forward coupling for R_TKT1 + 999.99 ∆rG' reverse coupling for R_TKT1 + 999.99 ∆rG' forward coupling for R_PUNP5 + 999.99 ∆rG' reverse coupling for R_PUNP5 + 999.99 ∆rG' forward coupling for R_PUNP6 + 999.99 ∆rG' reverse coupling for R_PUNP6 + 999.99 ∆rG' forward coupling for R_PUNP7 + 999.99 ∆rG' reverse coupling for R_PUNP7 + 999.99 ∆rG' forward coupling for R_G6PDA + 999.99 ∆rG' forward coupling for R_ALCD2x + 999.99 ∆rG' reverse coupling for R_ALCD2x + 999.99 ∆rG' forward coupling for R_ALDD2y + 999.99 ∆rG' forward coupling for R_TMDS + 999.99 ∆rG' forward coupling for R_RMI + 999.99 ∆rG' reverse coupling for R_RMI + 999.99 ∆rG' forward coupling for R_TMDK1 + 999.99 ∆rG' forward coupling for R_LYSAM + 999.99 ∆rG' reverse coupling for R_LYSAM + 999.99 ∆rG' forward coupling for R_PPCDC + 999.99 ∆rG' forward coupling for R_FTHFD + 999.99 ∆rG' forward coupling for R_DHAD1 + 999.99 ∆rG' forward coupling for R_IPPMIa + 999.99 ∆rG' reverse coupling for R_IPPMIa + 999.99 ∆rG' forward coupling for R_G3PD7 + 999.99 ∆rG' forward coupling for R_EDD + 999.99 ∆rG' forward coupling for R_NADH9 + 999.99 ∆rG' forward coupling for R_NADH10 + 999.99 ∆rG' forward coupling for R_ADK4 + 999.99 ∆rG' reverse coupling for R_ADK4 + 999.99 ∆rG' forward coupling for R_INSK + 999.99 ∆rG' forward coupling for R_MDH + 999.99 ∆rG' reverse coupling for R_MDH + 999.99 ∆rG' forward coupling for R_ABTA + 999.99 ∆rG' forward coupling for R_FUM + 999.99 ∆rG' reverse coupling for R_FUM + 999.99 ∆rG' forward coupling for R_FMNAT + 999.99 ∆rG' forward coupling for R_PYDXNK + 999.99 ∆rG' forward coupling for R_PYAM5PO + 999.99 ∆rG' forward coupling for R_SSALx + 999.99 ∆rG' forward coupling for R_ASPT + 999.99 ∆rG' forward coupling for R_OHPBAT + 999.99 ∆rG' reverse coupling for R_OHPBAT + 999.99 ∆rG' forward coupling for R_SERD_L + 999.99 ∆rG' forward coupling for R_NADDP + 999.99 ∆rG' forward coupling for R_THRD + 999.99 ∆rG' forward coupling for R_HEX4 + 999.99 ∆rG' forward coupling for R_NMNAT + 999.99 ∆rG' forward coupling for R_KARA1 + 999.99 ∆rG' reverse coupling for R_KARA1 + 999.99 ∆rG' forward coupling for R_HMPK1 + 999.99 ∆rG' forward coupling for R_KARA2 + 999.99 ∆rG' reverse coupling for R_KARA2 + 999.99 ∆rG' forward coupling for R_ACCOAC + 999.99 ∆rG' forward coupling for R_NADK + 999.99 ∆rG' forward coupling for R_GLXCL + 999.99 ∆rG' forward coupling for R_ICHORS_copy2 + 999.99 ∆rG' reverse coupling for R_ICHORS_copy2 + 999.99 ∆rG' forward coupling for R_SUCBZS + 999.99 ∆rG' forward coupling for R_DHBD + 999.99 ∆rG' reverse coupling for R_DHBD + 999.99 ∆rG' forward coupling for R_ICHORT + 999.99 ∆rG' forward coupling for R_RBK_L1 + 999.99 ∆rG' forward coupling for R_RBP4E + 999.99 ∆rG' reverse coupling for R_RBP4E + 999.99 ∆rG' forward coupling for R_TARTD + 999.99 ∆rG' forward coupling for R_NTD2 + 999.99 ∆rG' forward coupling for R_GLCRAL + 999.99 ∆rG' forward coupling for R_NTD4 + 999.99 ∆rG' forward coupling for R_NTD5 + 999.99 ∆rG' forward coupling for R_ADMDC + 999.99 ∆rG' forward coupling for R_AGMT + 999.99 ∆rG' forward coupling for R_NTD6 + 999.99 ∆rG' forward coupling for R_LGTHL + 999.99 ∆rG' forward coupling for R_PYDXPP + 999.99 ∆rG' forward coupling for R_PDXPP + 999.99 ∆rG' forward coupling for R_ARGDC + 999.99 ∆rG' forward coupling for R_HACD6 + 999.99 ∆rG' reverse coupling for R_HACD6 + 999.99 ∆rG' forward coupling for R_ECOAH1 + 999.99 ∆rG' reverse coupling for R_ECOAH1 + 999.99 ∆rG' forward coupling for R_ECOAH2 + 999.99 ∆rG' reverse coupling for R_ECOAH2 + 999.99 ∆rG' forward coupling for R_ARGSS + 999.99 ∆rG' forward coupling for R_AGPR + 999.99 ∆rG' reverse coupling for R_AGPR + 999.99 ∆rG' forward coupling for R_SPMS + 999.99 ∆rG' forward coupling for R_G1SAT + 999.99 ∆rG' reverse coupling for R_G1SAT + 999.99 ∆rG' forward coupling for R_KDOCT2 + 999.99 ∆rG' forward coupling for R_ECOAH3 + 999.99 ∆rG' reverse coupling for R_ECOAH3 + 999.99 ∆rG' forward coupling for R_UGLT + 999.99 ∆rG' reverse coupling for R_UGLT + 999.99 ∆rG' forward coupling for R_DXPS + 999.99 ∆rG' forward coupling for R_OAADC + 999.99 ∆rG' forward coupling for R_MNNH + 999.99 ∆rG' forward coupling for R_CDPMEK + 999.99 ∆rG' forward coupling for R_ALTRH + 999.99 ∆rG' forward coupling for R_MECDPS + 999.99 ∆rG' forward coupling for R_GUI1 + 999.99 ∆rG' reverse coupling for R_GUI1 + 999.99 ∆rG' forward coupling for R_PGAMT + 999.99 ∆rG' reverse coupling for R_PGAMT + 999.99 ∆rG' forward coupling for R_DDGLK + 999.99 ∆rG' forward coupling for R_XYLI2 + 999.99 ∆rG' reverse coupling for R_XYLI2 + 999.99 ∆rG' forward coupling for R_PMANM + 999.99 ∆rG' reverse coupling for R_PMANM + 999.99 ∆rG' forward coupling for R_ICL + 999.99 ∆rG' forward coupling for R_UAGDP + 999.99 ∆rG' forward coupling for R_UAGCVT + 999.99 ∆rG' forward coupling for R_GLUR + 999.99 ∆rG' reverse coupling for R_GLUR + 999.99 ∆rG' forward coupling for R_UAG2E + 999.99 ∆rG' reverse coupling for R_UAG2E + 999.99 ∆rG' forward coupling for R_GLYCL + 999.99 ∆rG' forward coupling for R_CMPN + 999.99 ∆rG' forward coupling for R_NNDPR + 999.99 ∆rG' forward coupling for R_HCYSMT + 999.99 ∆rG' forward coupling for R_DMQMT + 999.99 ∆rG' forward coupling for R_UDPG4E + 999.99 ∆rG' reverse coupling for R_UDPG4E + 999.99 ∆rG' forward coupling for R_LACZ + 999.99 ∆rG' forward coupling for R_TRE6PH + 999.99 ∆rG' forward coupling for R_XYLI1 + 999.99 ∆rG' reverse coupling for R_XYLI1 + 999.99 ∆rG' forward coupling for R_PPC + 999.99 ∆rG' forward coupling for R_ICHORS_copy1 + 999.99 ∆rG' forward coupling for R_ALDD4 + 999.99 ∆rG' forward coupling for R_HACD4 + 999.99 ∆rG' reverse coupling for R_HACD4 + 999.99 ∆rG' forward coupling for R_G3PT + 999.99 ∆rG' forward coupling for R_CINNDO + 999.99 ∆rG' forward coupling for R_DHPPD + 999.99 ∆rG' forward coupling for R_HACD5 + 999.99 ∆rG' reverse coupling for R_HACD5 + 999.99 ∆rG' forward coupling for R_DHCIND + 999.99 ∆rG' forward coupling for R_HACD7 + 999.99 ∆rG' reverse coupling for R_HACD7 + 999.99 ∆rG' forward coupling for R_CITL + 999.99 ∆rG' forward coupling for R_GOFUCR + 999.99 ∆rG' forward coupling for R_PYDXK + 999.99 ∆rG' forward coupling for R_DNMPPA + 999.99 ∆rG' forward coupling for R_HPPK2 + 999.99 ∆rG' forward coupling for R_PTPATi + 999.99 ∆rG' forward coupling for R_HEX7 + 999.99 ∆rG' forward coupling for R_DXPRIi + 999.99 ∆rG' forward coupling for R_URIC + 999.99 ∆rG' forward coupling for R_SADT2 + 999.99 ∆rG' forward coupling for R_OPHBDC + 999.99 ∆rG' forward coupling for R_OHPHM + 999.99 ∆rG' forward coupling for R_GHMT2r + 999.99 ∆rG' reverse coupling for R_GHMT2r + 999.99 ∆rG' forward coupling for R_DHORD2 + 999.99 ∆rG' forward coupling for R_LCARS + 999.99 ∆rG' reverse coupling for R_LCARS + 999.99 ∆rG' forward coupling for R_ALCD19 + 999.99 ∆rG' reverse coupling for R_ALCD19 + 999.99 ∆rG' forward coupling for R_RMPA + 999.99 ∆rG' reverse coupling for R_RMPA + 999.99 ∆rG' forward coupling for R_SBTPD + 999.99 ∆rG' reverse coupling for R_SBTPD + 999.99 ∆rG' forward coupling for R_PFK_2 + 999.99 ∆rG' forward coupling for R_GLTPD + 999.99 ∆rG' reverse coupling for R_GLTPD + 999.99 ∆rG' forward coupling for R_ACACCT + 999.99 ∆rG' forward coupling for R_SDPDS + 999.99 ∆rG' forward coupling for R_BUTCT + 999.99 ∆rG' forward coupling for R_TGBPA + 999.99 ∆rG' reverse coupling for R_TGBPA + 999.99 ∆rG' forward coupling for R_MANAO + 999.99 ∆rG' reverse coupling for R_MANAO + 999.99 ∆rG' forward coupling for R_TAGURr + 999.99 ∆rG' reverse coupling for R_TAGURr + 999.99 ∆rG' forward coupling for R_PGLYCP + 999.99 ∆rG' forward coupling for R_2DGULRx + 999.99 ∆rG' forward coupling for R_DKGLCNR2y + 999.99 ∆rG' forward coupling for R_G1PTT + 999.99 ∆rG' forward coupling for R_TDPGDH + 999.99 ∆rG' forward coupling for R_ADCS + 999.99 ∆rG' forward coupling for R_ADCL + 999.99 ∆rG' forward coupling for R_2DGULRy + 999.99 ∆rG' forward coupling for R_DHAPT + 999.99 ∆rG' forward coupling for R_UDPGALM + 999.99 ∆rG' forward coupling for R_TDPDRE + 999.99 ∆rG' forward coupling for R_TDPDRR + 999.99 ∆rG' forward coupling for R_UMPK + 999.99 ∆rG' reverse coupling for R_UMPK + 999.99 ∆rG' forward coupling for R_RZ5PP + 999.99 ∆rG' forward coupling for R_DDPGALA + 999.99 ∆rG' reverse coupling for R_DDPGALA + 999.99 ∆rG' forward coupling for R_DURIK1 + 999.99 ∆rG' forward coupling for R_G3PD6 + 999.99 ∆rG' forward coupling for R_ALLTN + 999.99 ∆rG' forward coupling for R_UAPGR + 999.99 ∆rG' forward coupling for R_UPPRT + 999.99 ∆rG' forward coupling for R_NTD9 + 999.99 ∆rG' forward coupling for R_CTPS2 + 999.99 ∆rG' forward coupling for R_NTD1 + 999.99 ∆rG' forward coupling for R_NTD7 + 999.99 ∆rG' forward coupling for R_PAPPT3 + 999.99 ∆rG' forward coupling for R_UAGPT3 + 999.99 ∆rG' forward coupling for R_NDPK7 + 999.99 ∆rG' reverse coupling for R_NDPK7 + 999.99 ∆rG' forward coupling for R_AOBUTDs + 999.99 ∆rG' forward coupling for R_GLYAT + 999.99 ∆rG' reverse coupling for R_GLYAT + 999.99 ∆rG' forward coupling for R_ADNUC + 999.99 ∆rG' forward coupling for R_GMHEPPA + 999.99 ∆rG' forward coupling for R_S7PI + 999.99 ∆rG' forward coupling for R_TRPS3 + 999.99 ∆rG' forward coupling for R_F6PA + 999.99 ∆rG' reverse coupling for R_F6PA + 999.99 ∆rG' forward coupling for R_AGMHE + 999.99 ∆rG' forward coupling for R_CRNBTCT + 999.99 ∆rG' reverse coupling for R_CRNBTCT + 999.99 ∆rG' forward coupling for R_NTD10 + 999.99 ∆rG' forward coupling for R_CRNCDH + 999.99 ∆rG' reverse coupling for R_CRNCDH + 999.99 ∆rG' forward coupling for R_GMHEPAT + 999.99 ∆rG' forward coupling for R_ADPT + 999.99 ∆rG' forward coupling for R_IDOND + 999.99 ∆rG' reverse coupling for R_IDOND + 999.99 ∆rG' forward coupling for R_IDOND2 + 999.99 ∆rG' forward coupling for R_FADRx + 999.99 ∆rG' forward coupling for R_GTPDPK + 999.99 ∆rG' forward coupling for R_NADN + 999.99 ∆rG' forward coupling for R_GLYCLTDx + 999.99 ∆rG' forward coupling for R_ADK1 + 999.99 ∆rG' reverse coupling for R_ADK1 + 999.99 ∆rG' forward coupling for R_NDPK2 + 999.99 ∆rG' reverse coupling for R_NDPK2 + 999.99 ∆rG' forward coupling for R_NDPK3 + 999.99 ∆rG' reverse coupling for R_NDPK3 + 999.99 ∆rG' forward coupling for R_HPYRRy + 999.99 ∆rG' forward coupling for R_NDPK4 + 999.99 ∆rG' reverse coupling for R_NDPK4 + 999.99 ∆rG' forward coupling for R_ACODA + 999.99 ∆rG' forward coupling for R_ADA + 999.99 ∆rG' forward coupling for R_DADA + 999.99 ∆rG' forward coupling for R_ADD + 999.99 ∆rG' forward coupling for R_HBZOPT + 999.99 ∆rG' forward coupling for R_PNTK + 999.99 ∆rG' forward coupling for R_ADSS + 999.99 ∆rG' forward coupling for R_AGDC + 999.99 ∆rG' forward coupling for R_OCTDPS + 999.99 ∆rG' forward coupling for R_ASNN + 999.99 ∆rG' forward coupling for R_DPCOAK + 999.99 ∆rG' forward coupling for R_HETZK + 999.99 ∆rG' forward coupling for R_ASNS2 + 999.99 ∆rG' forward coupling for R_ASPCT + 999.99 ∆rG' forward coupling for R_KDOPS + 999.99 ∆rG' forward coupling for R_KDOPP + 999.99 ∆rG' forward coupling for R_DMPPS + 999.99 ∆rG' forward coupling for R_IPDPS + 999.99 ∆rG' forward coupling for R_AST + 999.99 ∆rG' forward coupling for R_SGDS + 999.99 ∆rG' forward coupling for R_CYNTAH + 999.99 ∆rG' forward coupling for R_DAPE + 999.99 ∆rG' reverse coupling for R_DAPE + 999.99 ∆rG' forward coupling for R_DHDPRy + 999.99 ∆rG' forward coupling for R_HSK + 999.99 ∆rG' forward coupling for R_SDPTA + 999.99 ∆rG' reverse coupling for R_SDPTA + 999.99 ∆rG' forward coupling for R_GSPMDA + 999.99 ∆rG' forward coupling for R_GSPMDS + 999.99 ∆rG' forward coupling for R_GUAD + 999.99 ∆rG' forward coupling for R_THRS + 999.99 ∆rG' forward coupling for R_HSST + 999.99 ∆rG' forward coupling for R_PPNDH + 999.99 ∆rG' forward coupling for R_DGK1 + 999.99 ∆rG' reverse coupling for R_DGK1 + 999.99 ∆rG' forward coupling for R_DTMPK + 999.99 ∆rG' reverse coupling for R_DTMPK + 999.99 ∆rG' forward coupling for R_NDPK1 + 999.99 ∆rG' reverse coupling for R_NDPK1 + 999.99 ∆rG' forward coupling for R_DDPA + 999.99 ∆rG' forward coupling for R_NMNDA + 999.99 ∆rG' forward coupling for R_NNAM + 999.99 ∆rG' forward coupling for R_P5CD + 999.99 ∆rG' forward coupling for R_PGMT + 999.99 ∆rG' reverse coupling for R_PGMT + 999.99 ∆rG' forward coupling for R_FRUK + 999.99 ∆rG' forward coupling for R_SPMDAT1 + 999.99 ∆rG' forward coupling for R_RHCCE + 999.99 ∆rG' forward coupling for R_KG6PDC + 999.99 ∆rG' forward coupling for R_SPMDAT2 + 999.99 ∆rG' forward coupling for R_TDPADGAT + 999.99 ∆rG' forward coupling for R_MALS + 999.99 ∆rG' forward coupling for R_X5PL3E + 999.99 ∆rG' forward coupling for R_DOGULNR + 999.99 ∆rG' forward coupling for R_TRE6PP + 999.99 ∆rG' forward coupling for R_BETALDHx + 999.99 ∆rG' forward coupling for R_BETALDHy + 999.99 ∆rG' forward coupling for R_MLTG3 + 999.99 ∆rG' forward coupling for R_ADPRDP + 999.99 ∆rG' forward coupling for R_DKGLCNR1 + 999.99 ∆rG' forward coupling for R_NADTRHD + 999.99 ∆rG' forward coupling for R_FMNRx2 + 999.99 ∆rG' forward coupling for R_ARAI + 999.99 ∆rG' reverse coupling for R_ARAI + 999.99 ∆rG' forward coupling for R_M1PD + 999.99 ∆rG' reverse coupling for R_M1PD + 999.99 ∆rG' forward coupling for R_G3PD2 + 999.99 ∆rG' reverse coupling for R_G3PD2 + 999.99 ∆rG' forward coupling for R_FCI + 999.99 ∆rG' reverse coupling for R_FCI + 999.99 ∆rG' forward coupling for R_FCLK + 999.99 ∆rG' forward coupling for R_FCLPA + 999.99 ∆rG' reverse coupling for R_FCLPA + 999.99 ∆rG' forward coupling for R_GMPS2 + 999.99 ∆rG' forward coupling for R_AMPN + 999.99 ∆rG' forward coupling for R_GSNK + 999.99 ∆rG' forward coupling for R_ACCOAL + 999.99 ∆rG' forward coupling for R_GALUi + 999.99 ∆rG' forward coupling for R_UAAGDS + 999.99 ∆rG' forward coupling for R_UAMAS + 999.99 ∆rG' forward coupling for R_UAMAGS + 999.99 ∆rG' forward coupling for R_UGLYCH + 999.99 ∆rG' forward coupling for R_NTPP3 + 999.99 ∆rG' forward coupling for R_NTPP6 + 999.99 ∆rG' forward coupling for R_NTPP7 + 999.99 ∆rG' forward coupling for R_OP4ENH + 999.99 ∆rG' forward coupling for R_HOPNTAL + 999.99 ∆rG' forward coupling for R_NTPP8 + 999.99 ∆rG' forward coupling for R_P5CR + 999.99 ∆rG' forward coupling for R_3HPPPNH + 999.99 ∆rG' forward coupling for R_G5SADs + 999.99 ∆rG' forward coupling for R_GMAND + 999.99 ∆rG' forward coupling for R_PPCSCT + 999.99 ∆rG' forward coupling for R_CYTD + 999.99 ∆rG' forward coupling for R_AKGDH + 999.99 ∆rG' forward coupling for R_HPYRRx + 999.99 ∆rG' forward coupling for R_GLYCDx + 999.99 ∆rG' forward coupling for R_ASP1DC + 999.99 ∆rG' forward coupling for R_UGMDDS + 999.99 ∆rG' forward coupling for R_DCYTD + 999.99 ∆rG' forward coupling for R_DBTS + 999.99 ∆rG' forward coupling for R_DCTPD + 999.99 ∆rG' forward coupling for R_UHGADA + 999.99 ∆rG' forward coupling for R_AMANK + 999.99 ∆rG' forward coupling for R_ATPPRT + 999.99 ∆rG' forward coupling for R_HISTD + 999.99 ∆rG' forward coupling for R_DHDPS + 999.99 ∆rG' forward coupling for R_G1PACT + 999.99 ∆rG' forward coupling for R_GART + 999.99 ∆rG' forward coupling for R_CSND + 999.99 ∆rG' forward coupling for R_GF6PTA + 999.99 ∆rG' forward coupling for R_IGPDH + 999.99 ∆rG' forward coupling for R_PRPPS + 999.99 ∆rG' reverse coupling for R_PRPPS + 999.99 ∆rG' forward coupling for R_H2SO + 999.99 ∆rG' forward coupling for R_GLUCYS + 999.99 ∆rG' forward coupling for R_PRATPP + 999.99 ∆rG' forward coupling for R_GLUN + 999.99 ∆rG' forward coupling for R_PRMICI + 999.99 ∆rG' reverse coupling for R_PRMICI + 999.99 ∆rG' forward coupling for R_GLUPRT + 999.99 ∆rG' forward coupling for R_GMPR + 999.99 ∆rG' forward coupling for R_SERAT + 999.99 ∆rG' reverse coupling for R_SERAT + 999.99 ∆rG' forward coupling for R_CYSS + 999.99 ∆rG' forward coupling for R_NADS1 + 999.99 ∆rG' forward coupling for R_BPNT + 999.99 ∆rG' forward coupling for R_ASPK + 999.99 ∆rG' reverse coupling for R_ASPK + 999.99 ∆rG' forward coupling for R_ASAD + 999.99 ∆rG' reverse coupling for R_ASAD + 999.99 ∆rG' forward coupling for R_DAPDC + 999.99 ∆rG' forward coupling for R_NTRIR2x + 999.99 ∆rG' forward coupling for R_OCBT + 999.99 ∆rG' reverse coupling for R_OCBT + 999.99 ∆rG' forward coupling for R_GARFT + 999.99 ∆rG' reverse coupling for R_GARFT + 999.99 ∆rG' forward coupling for R_GPDDA1 + 999.99 ∆rG' forward coupling for R_GPDDA2 + 999.99 ∆rG' forward coupling for R_PHETA1 + 999.99 ∆rG' reverse coupling for R_PHETA1 + 999.99 ∆rG' forward coupling for R_PPND + 999.99 ∆rG' forward coupling for R_METAT + 999.99 ∆rG' forward coupling for R_ASCBPL + 999.99 ∆rG' forward coupling for R_TRPS1 + 999.99 ∆rG' forward coupling for R_PRAMPC + 999.99 ∆rG' forward coupling for R_TMPK + 999.99 ∆rG' forward coupling for R_HPPPNDO + 999.99 ∆rG' forward coupling for R_MCITL2 + 999.99 ∆rG' reverse coupling for R_MCITL2 + 999.99 ∆rG' forward coupling for R_DXYLK + 999.99 ∆rG' forward coupling for R_MDH3 + 999.99 ∆rG' forward coupling for R_SOTA + 999.99 ∆rG' forward coupling for R_DHCINDO + 999.99 ∆rG' forward coupling for R_SGSAD + 999.99 ∆rG' forward coupling for R_HKNDDH + 999.99 ∆rG' forward coupling for R_HKNTDH + 999.99 ∆rG' forward coupling for R_GLYCK2 + 999.99 ∆rG' forward coupling for R_PTA2 + 999.99 ∆rG' forward coupling for R_MDH2 + 999.99 ∆rG' forward coupling for R_ACOTA + 999.99 ∆rG' reverse coupling for R_ACOTA + 999.99 ∆rG' forward coupling for R_GPDDA5 + 999.99 ∆rG' forward coupling for R_PDX5PS + 999.99 ∆rG' forward coupling for R_PPBNGS + 999.99 ∆rG' forward coupling for R_SULR + 999.99 ∆rG' forward coupling for R_MANPGH + 999.99 ∆rG' forward coupling for R_URDGLYCD + 999.99 ∆rG' forward coupling for R_CBMKr + 999.99 ∆rG' reverse coupling for R_CBMKr + 999.99 ∆rG' forward coupling for R_PPNCL2 + 999.99 ∆rG' forward coupling for R_PRAGSr + 999.99 ∆rG' reverse coupling for R_PRAGSr + 999.99 ∆rG' forward coupling for R_PRFGS + 999.99 ∆rG' forward coupling for R_AMANAPEr + 999.99 ∆rG' reverse coupling for R_AMANAPEr + 999.99 ∆rG' forward coupling for R_ACM6PH + 999.99 ∆rG' forward coupling for R_NNATr + 999.99 ∆rG' reverse coupling for R_NNATr + 999.99 ∆rG' forward coupling for R_CYTDH + 999.99 ∆rG' forward coupling for R_ETHAAL + 999.99 ∆rG' forward coupling for R_MAN1PT2 + 999.99 ∆rG' forward coupling for R_PSERT + 999.99 ∆rG' forward coupling for R_AP4AH + 999.99 ∆rG' forward coupling for R_AP5AH + 999.99 ∆rG' forward coupling for R_ADNCYC + 999.99 ∆rG' forward coupling for R_AIRC2 + 999.99 ∆rG' forward coupling for R_GAPD + 999.99 ∆rG' reverse coupling for R_GAPD + 999.99 ∆rG' forward coupling for R_MI1PP + 999.99 ∆rG' forward coupling for R_MCITS + 999.99 ∆rG' forward coupling for R_PPAKr + 999.99 ∆rG' reverse coupling for R_PPAKr + 999.99 ∆rG' forward coupling for R_HEX1 + 999.99 ∆rG' forward coupling for R_GND + 999.99 ∆rG' forward coupling for R_TAUDO + 999.99 ∆rG' forward coupling for R_NTP3 + 999.99 ∆rG' forward coupling for R_PPM2 + 999.99 ∆rG' reverse coupling for R_PPM2 + 999.99 ∆rG' forward coupling for R_MOAT2 + 999.99 ∆rG' forward coupling for R_G6PDH2r + 999.99 ∆rG' reverse coupling for R_G6PDH2r + 999.99 ∆rG' forward coupling for R_ME2 + 999.99 ∆rG' forward coupling for R_ARGSL + 999.99 ∆rG' reverse coupling for R_ARGSL + 999.99 ∆rG' forward coupling for R_CBPS + 999.99 ∆rG' forward coupling for R_GLU5K + 999.99 ∆rG' forward coupling for R_IPPS + 999.99 ∆rG' forward coupling for R_NADH5 + 999.99 ∆rG' forward coupling for R_MOHMT + 999.99 ∆rG' forward coupling for R_MLTG2 + 999.99 ∆rG' forward coupling for R_MLTG1 + 999.99 ∆rG' forward coupling for R_AMALT3 + 999.99 ∆rG' forward coupling for R_MLTP3 + 999.99 ∆rG' reverse coupling for R_MLTP3 + 999.99 ∆rG' forward coupling for R_SPODM + 999.99 ∆rG' forward coupling for R_AHCYSNS + 999.99 ∆rG' forward coupling for R_ACNML + 999.99 ∆rG' forward coupling for R_TMK + 999.99 ∆rG' forward coupling for R_NTPP4 + 999.99 ∆rG' forward coupling for R_GMPS + 999.99 ∆rG' forward coupling for R_CAT + 999.99 ∆rG' forward coupling for R_UDPGD + 999.99 ∆rG' forward coupling for R_SERASr + 999.99 ∆rG' reverse coupling for R_SERASr + 999.99 ∆rG' forward coupling for R_GLCRD + 999.99 ∆rG' forward coupling for R_PPPNDO + 999.99 ∆rG' forward coupling for R_26DAHtex + 999.99 ∆rG' reverse coupling for R_26DAHtex + 999.99 ∆rG' forward coupling for R_HCINNMtex + 999.99 ∆rG' reverse coupling for R_HCINNMtex + 999.99 ∆rG' forward coupling for R_HPPPNtex + 999.99 ∆rG' reverse coupling for R_HPPPNtex + 999.99 ∆rG' forward coupling for R_ACtex + 999.99 ∆rG' reverse coupling for R_ACtex + 999.99 ∆rG' forward coupling for R_ACALDtex + 999.99 ∆rG' reverse coupling for R_ACALDtex + 999.99 ∆rG' forward coupling for R_CHRPL + 999.99 ∆rG' forward coupling for R_TDPAGTA + 999.99 ∆rG' forward coupling for R_UACMAMO + 999.99 ∆rG' forward coupling for R_FBA3 + 999.99 ∆rG' reverse coupling for R_FBA3 + 999.99 ∆rG' forward coupling for R_PMPK + 999.99 ∆rG' forward coupling for R_LCADi + 999.99 ∆rG' forward coupling for R_ACMANAtex + 999.99 ∆rG' reverse coupling for R_ACMANAtex + 999.99 ∆rG' forward coupling for R_ACMUMtex + 999.99 ∆rG' forward coupling for R_ACACT7r + 999.99 ∆rG' reverse coupling for R_ACACT7r + 999.99 ∆rG' forward coupling for R_PSP_L + 999.99 ∆rG' forward coupling for R_ADK3 + 999.99 ∆rG' reverse coupling for R_ADK3 + 999.99 ∆rG' forward coupling for R_GLUDC + 999.99 ∆rG' forward coupling for R_ACACT2r + 999.99 ∆rG' reverse coupling for R_ACACT2r + 999.99 ∆rG' forward coupling for R_ADSK + 999.99 ∆rG' forward coupling for R_ACACT3r + 999.99 ∆rG' reverse coupling for R_ACACT3r + 999.99 ∆rG' forward coupling for R_ACACT4r + 999.99 ∆rG' reverse coupling for R_ACACT4r + 999.99 ∆rG' forward coupling for R_SUCCt2_2pp + 999.99 ∆rG' forward coupling for R_SUCFUMtpp + 999.99 ∆rG' reverse coupling for R_SUCFUMtpp + 999.99 ∆rG' forward coupling for R_HSDy + 999.99 ∆rG' reverse coupling for R_HSDy + 999.99 ∆rG' forward coupling for R_CYSTL + 999.99 ∆rG' forward coupling for R_ACMAMUT + 999.99 ∆rG' forward coupling for R_SHSL1 + 999.99 ∆rG' forward coupling for R_SSALy + 999.99 ∆rG' forward coupling for R_SUCptspp + 999.99 ∆rG' forward coupling for R_SULabcpp + 999.99 ∆rG' forward coupling for R_TSULabcpp + 999.99 ∆rG' forward coupling for R_TARTRt7pp + 999.99 ∆rG' reverse coupling for R_TARTRt7pp + 999.99 ∆rG' forward coupling for R_DDGALK + 999.99 ∆rG' forward coupling for R_AB6PGH + 999.99 ∆rG' forward coupling for R_AMALT1 + 999.99 ∆rG' forward coupling for R_AHGDx + 999.99 ∆rG' reverse coupling for R_AHGDx + 999.99 ∆rG' forward coupling for R_MLTP2 + 999.99 ∆rG' reverse coupling for R_MLTP2 + 999.99 ∆rG' forward coupling for R_TAURabcpp + 999.99 ∆rG' forward coupling for R_THMDt2pp_copy1 + 999.99 ∆rG' forward coupling for R_3HCINNMH + 999.99 ∆rG' forward coupling for R_PACCOAL + 999.99 ∆rG' forward coupling for R_NMNt7pp + 999.99 ∆rG' forward coupling for R_GLUtex + 999.99 ∆rG' reverse coupling for R_GLUtex + 999.99 ∆rG' forward coupling for R_GLYtex + 999.99 ∆rG' reverse coupling for R_GLYtex + 999.99 ∆rG' forward coupling for R_GP4GH + 999.99 ∆rG' forward coupling for R_GLYALDtex + 999.99 ∆rG' reverse coupling for R_GLYALDtex + 999.99 ∆rG' forward coupling for R_AKGt2rpp + 999.99 ∆rG' reverse coupling for R_AKGt2rpp + 999.99 ∆rG' forward coupling for R_ACGAMT + 999.99 ∆rG' forward coupling for R_XYLt2pp + 999.99 ∆rG' forward coupling for R_GLYBtex + 999.99 ∆rG' reverse coupling for R_GLYBtex + 999.99 ∆rG' forward coupling for R_GLYCtex + 999.99 ∆rG' reverse coupling for R_GLYCtex + 999.99 ∆rG' forward coupling for R_GLYC3Ptex + 999.99 ∆rG' reverse coupling for R_GLYC3Ptex + 999.99 ∆rG' forward coupling for R_GLYCLTtex + 999.99 ∆rG'